Pathway: Nucleotide metabolism - Pseudoxanthomonas japonensis
KEGG pathway pjp01232
Organism: Pseudoxanthomonas japonensis (Prokaryotes > Bacteria > other Gammaproteobacteria > Pseudoxanthomonas)
Projected from a reference pathway through KEGG orthologs, so not all of it need apply to this organism.
Only part of this genome's gene assignments is listed here.
Class: Pathway map

[Deoxyribonucleotide biosynthesis, ADP/GDP/CDP/UDP => dATP/dGTP/dCTP/dUTP (module M00053, complete in this genome)]
Step 1: ADP => dADP. dADP + Thioredoxin disulfide + H2O <=> Thioredoxin + ADP (R02017, EC 1.17.4.1). Catalysed by ribonucleoside-diphosphate reductase alpha chain: LAG73_00965, LAG73_17210; ribonucleoside-diphosphate reductase beta chain: LAG73_17215.
Step 2: dADP <=> dATP. ATP + dADP <=> ADP + dATP (R01137, EC 2.7.4.6). Catalysed by nucleoside-diphosphate kinase: ndk (LAG73_08315).
Step 3: New starting compound: GDP => dGDP. dGDP + Thioredoxin disulfide + H2O <=> GDP + Thioredoxin (R02019, EC 1.17.4.1). Catalysed by ribonucleoside-diphosphate reductase alpha chain: LAG73_00965, LAG73_17210; ribonucleoside-diphosphate reductase beta chain: LAG73_17215.
Step 4: dGDP <=> dGTP. ATP + dGDP <=> ADP + dGTP (R01857, EC 2.7.4.6). Catalysed by nucleoside-diphosphate kinase: ndk.
Step 5: New starting compound: CDP => dCDP. dCDP + Thioredoxin disulfide + H2O <=> Thioredoxin + CDP (R02024, EC 1.17.4.1). Catalysed by ribonucleoside-diphosphate reductase alpha chain: LAG73_00965, LAG73_17210; ribonucleoside-diphosphate reductase beta chain: LAG73_17215.
Step 6: dCDP <=> dCTP. ATP + dCDP <=> ADP + dCTP (R02326, EC 2.7.4.6). Catalysed by nucleoside-diphosphate kinase: ndk.
Step 7: New starting compound: UDP <=> dUDP. dUDP + Thioredoxin disulfide + H2O <=> Thioredoxin + UDP (R02018, EC 1.17.4.1). Catalysed by ribonucleoside-diphosphate reductase alpha chain: LAG73_00965, LAG73_17210; ribonucleoside-diphosphate reductase beta chain: LAG73_17215.
Step 8: dUDP <=> dUTP. ATP + dUDP <=> ADP + dUTP (R02331, EC 2.7.4.6). Catalysed by nucleoside-diphosphate kinase: ndk.

[Pyrimidine deoxyribonucleotide biosynthesis, UDP => dTTP (module M00938, complete in this genome)]
Step 1: UDP <=> dUDP. Reaction R02018 (LAG73_00965, LAG73_17210, LAG73_17215), as in step 7 of module M00053.
Step 2: dUDP <=> dUTP. Reaction R02331 (ndk), as in step 8 of module M00053.
Step 3: dUTP => dUMP. dUTP + H2O <=> dUMP + Diphosphate (R02100, EC 3.6.1.23). Catalysed by dUTP diphosphatase: dut (LAG73_16390).
Step 4: dUMP => dTMP. dUMP + 5,10-Methylenetetrahydrofolate <=> Dihydrofolate + dTMP (R02101, EC 2.1.1.45). Catalysed by thymidylate synthase: LAG73_13140.
Step 5: dTMP => dTDP. ATP + dTMP <=> ADP + dTDP (R02094, EC 2.7.4.9). Catalysed by dTMP kinase: tmk (LAG73_10285).
Step 6: dTDP <=> dTTP. ATP + dTDP <=> ADP + dTTP (R02093, EC 2.7.4.6). Catalysed by nucleoside-diphosphate kinase: ndk.

[Guanine ribonucleotide biosynthesis, IMP => GDP,GTP (module M00050, complete in this genome)]
Step 1: IMP => Xanthosine 5'-phosphate. IMP + NAD+ + H2O <=> Xanthosine 5'-phosphate + NADH + H+ (R01130, EC 1.1.1.205). Catalysed by IMP dehydrogenase: guaB (LAG73_08230).
Step 2: Xanthosine 5'-phosphate => GMP. ATP + Xanthosine 5'-phosphate + Ammonia <=> AMP + Diphosphate + GMP (R01230, EC 6.3.5.2). Catalysed by GMP synthase (glutamine-hydrolysing): LAG73_07170, guaA (LAG73_08225), LAG73_18405. Alternatively: ATP + Xanthosine 5'-phosphate + L-Glutamine + H2O <=> AMP + Diphosphate + GMP + L-Glutamate (R01231, EC 6.3.5.2). Catalysed by GMP synthase (glutamine-hydrolysing): LAG73_07170, guaA, LAG73_18405.
Step 3: GMP <=> GDP. ATP + GMP <=> ADP + GDP (R00332, EC 2.7.4.8). Catalysed by guanylate kinase: gmk (LAG73_01745).
Step 4: GDP <=> GTP. ATP + GDP <=> ADP + GTP (R00330, EC 2.7.4.6). Catalysed by nucleoside-diphosphate kinase: ndk.

[Pyrimidine ribonucleotide biosynthesis, UMP => UDP/UTP,CDP/CTP (module M00052, complete in this genome)]
Step 1: UMP <=> UDP. ATP + UMP <=> ADP + UDP (R00158, EC 2.7.4.22). Catalysed by uridylate kinase: pyrH (LAG73_04065).
Step 2: UDP <=> UTP. ATP + UDP <=> ADP + UTP (R00156, EC 2.7.4.6). Catalysed by nucleoside-diphosphate kinase: ndk.
Step 3: UTP => CTP. ATP + UTP + Ammonia <=> ADP + Orthophosphate + CTP (R00571, EC 6.3.4.2). Catalysed by CTP synthase: LAG73_11720. Alternatively: ATP + UTP + L-Glutamine + H2O <=> ADP + Orthophosphate + CTP + L-Glutamate (R00573, EC 6.3.4.2). Catalysed by CTP synthase: LAG73_11720.
Step 4: CTP <=> CDP. ATP + CDP <=> ADP + CTP (R00570, EC 2.7.4.6). Catalysed by nucleoside-diphosphate kinase: ndk.

[Adenine ribonucleotide biosynthesis, IMP => ADP,ATP (module M00049, complete in this genome)]
Step 1: IMP => N6-(1,2-Dicarboxyethyl)-AMP. GTP + IMP + L-Aspartate <=> GDP + Orthophosphate + N6-(1,2-Dicarboxyethyl)-AMP (R01135, EC 6.3.4.4). Catalysed by adenylosuccinate synthase: LAG73_11585.
Step 2: N6-(1,2-Dicarboxyethyl)-AMP => AMP. N6-(1,2-Dicarboxyethyl)-AMP <=> Fumarate + AMP (R01083, EC 4.3.2.2). Catalysed by adenylosuccinate lyase: purB (LAG73_06220).
Step 3: AMP <=> ADP. ATP + AMP <=> 2 ADP (R00127, EC 2.7.4.3). Catalysed by adenylate kinase: LAG73_01575.
Step 4: ADP <=> ATP. ATP + NDP <=> ADP + Nucleoside triphosphate (R00331, EC 2.7.4.6). Catalysed by nucleoside-diphosphate kinase: ndk.

[Adenine ribonucleotide degradation, AMP => Urate (module M00958, partly present)]
Step 1: AMP => IMP. Reaction R00181.
Step 2: IMP => Inosine. IMP + H2O <=> Inosine + Orthophosphate (R01126, EC 3.1.3.5). Catalysed by 5'-nucleotidase: LAG73_06380; 5'/3'-nucleotidase: surE (LAG73_11670).
Step 3: From the substrate of step 1: AMP => Adenosine. AMP + H2O <=> Adenosine + Orthophosphate (R00183, EC 3.1.3.5). Catalysed by 5'-nucleotidase: LAG73_06380; 5'/3'-nucleotidase: surE.
Step 4: Adenosine => Inosine. Adenosine + H2O <=> Inosine + Ammonia (R01560, EC 3.5.4.4). Catalysed by purine-nucleoside/S-methyl-5'-thioadenosine phosphorylase / adenosine deaminase: pgeF (LAG73_13575).
Step 5: Inosine <=> Hypoxanthine. Inosine + Orthophosphate <=> Hypoxanthine + alpha-D-Ribose 1-phosphate (R01863, EC 2.4.2.1). Catalysed by purine-nucleoside/S-methyl-5'-thioadenosine phosphorylase / adenosine deaminase: pgeF.
Step 6: Hypoxanthine => Xanthine. Reaction R01768 or R01769.
Step 7: Xanthine => Urate. Reaction R02103 or R02107.

[Guanine ribonucleotide degradation, GMP => Urate (module M00959, partly present)]
Step 1: GMP => Guanosine. GMP + H2O <=> Guanosine + Orthophosphate (R01227, EC 3.1.3.5). Catalysed by 5'-nucleotidase: LAG73_06380; 5'/3'-nucleotidase: surE.
Step 2: Guanosine <=> Guanine. Guanosine + Orthophosphate <=> Guanine + alpha-D-Ribose 1-phosphate (R02147, EC 2.4.2.1). Catalysed by purine-nucleoside/S-methyl-5'-thioadenosine phosphorylase / adenosine deaminase: pgeF.
Step 3: Guanine => Xanthine. Guanine + H2O <=> Xanthine + Ammonia (R01676, EC 3.5.4.3). Catalysed by guanine deaminase: LAG73_09660.
Step 4: Xanthine => Urate. Reaction R02103 or R02107.

[Further reactions]
- AMP => Adenine. AMP + H2O <=> Adenine + D-Ribose 5-phosphate (R00182, EC 3.2.2.4). Catalysed by AMP nucleosidase: LAG73_19135; pyrimidine/purine-5'-nucleotide nucleosidase: ppnN (LAG73_03420).
- Adenine <=> AMP. AMP + Diphosphate <=> Adenine + 5-Phospho-alpha-D-ribose 1-diphosphate (R00190, EC 2.4.2.7). Catalysed by adenine phosphoribosyltransferase: LAG73_01380.
- Hypoxanthine => IMP. IMP + Diphosphate <=> Hypoxanthine + 5-Phospho-alpha-D-ribose 1-diphosphate (R01132, EC 2.4.2.8). Catalysed by hypoxanthine phosphoribosyltransferase: LAG73_10000.
- dGMP => Deoxyguanosine. dGMP + H2O <=> Deoxyguanosine + Orthophosphate (R01968, EC 3.1.3.5). Catalysed by 5'-nucleotidase: LAG73_06380; 5'/3'-nucleotidase: surE.
- Guanine => GMP. GMP + Diphosphate <=> Guanine + 5-Phospho-alpha-D-ribose 1-diphosphate (R01229, EC 2.4.2.8). Catalysed by hypoxanthine phosphoribosyltransferase: LAG73_10000.
- dGMP <=> dGDP. ATP + dGMP <=> ADP + dGDP (R02090, EC 2.7.4.8). Catalysed by guanylate kinase: gmk.
- CMP => Cytosine. CMP + H2O <=> Cytosine + D-Ribose 5-phosphate (R00510, EC 3.2.2.10). Catalysed by pyrimidine/purine-5'-nucleotide nucleosidase: ppnN.
- Cytosine => Uracil. Cytosine + H2O <=> Uracil + Ammonia (R00974, EC 3.5.4.1). Catalysed by cytosine/creatinine deaminase: LAG73_15190.
- Uracil => UMP. UMP + Diphosphate <=> Uracil + 5-Phospho-alpha-D-ribose 1-diphosphate (R00966, EC 2.4.2.9). Catalysed by uracil phosphoribosyltransferase: upp (LAG73_03665).
- UMP => Uridine. UMP + H2O <=> Uridine + Orthophosphate (R00963, EC 3.1.3.5). Catalysed by 5'-nucleotidase: LAG73_06380; 5'/3'-nucleotidase: surE.
- UMP => Uracil. UMP + H2O <=> Uracil + D-Ribose 5-phosphate (R12955, EC 3.2.2.10). Catalysed by pyrimidine/purine-5'-nucleotide nucleosidase: ppnN.
- CMP => Cytidine. CMP + H2O <=> Cytidine + Orthophosphate (R00511, EC 3.1.3.5). Catalysed by 5'-nucleotidase: LAG73_06380; 5'/3'-nucleotidase: surE.
- CMP <=> CDP. ATP + CMP <=> ADP + CDP (R00512, EC 2.7.4.25). Catalysed by CMP/dCMP kinase: cmk (LAG73_08370).
- dUMP => dUDP. ATP + dUMP <=> ADP + dUDP (R02098, EC 2.7.4.9). Catalysed by dTMP kinase: tmk.
- dUMP => Deoxyuridine. dUMP + H2O <=> Deoxyuridine + Orthophosphate (R02102, EC 3.1.3.5). Catalysed by 5'-nucleotidase: LAG73_06380; 5'/3'-nucleotidase: surE.
- Deoxyuridine => dUMP. ATP + Deoxyuridine <=> ADP + dUMP (R02099, EC 2.7.1.21). Catalysed by thymidine kinase: LAG73_17070.
- dCMP => Deoxycytidine. dCMP + H2O <=> Deoxycytidine + Orthophosphate (R01664, EC 3.1.3.5). Catalysed by 5'-nucleotidase: LAG73_06380; 5'/3'-nucleotidase: surE.
- dCMP <=> dCDP. ATP + dCMP <=> ADP + dCDP (R01665, EC 2.7.4.25). Catalysed by CMP/dCMP kinase: cmk.
- dCTP => dUTP. dCTP + H2O <=> dUTP + Ammonia (R02325, EC 3.5.4.13). Catalysed by dCTP deaminase: dcd (LAG73_04960).
- dTMP => Thymidine. dTMP + H2O <=> Thymidine + Orthophosphate (R01569, EC 3.1.3.5). Catalysed by 5'-nucleotidase: LAG73_06380; 5'/3'-nucleotidase: surE.
- Thymidine => dTMP. ATP + Thymidine <=> ADP + dTMP (R01567, EC 2.7.1.21). Catalysed by thymidine kinase: LAG73_17070.
- dTMP => Thymine. dTMP + H2O <=> Thymine + 2-Deoxy-D-ribose 1-phosphate (R12956, EC 3.2.2.10). Catalysed by pyrimidine/purine-5'-nucleotide nucleosidase: ppnN.
- dTTP => dTMP. dTTP + H2O <=> dTMP + Diphosphate (R11323, EC 3.6.1.9). Catalysed by nucleoside triphosphate diphosphatase: mazG (LAG73_13245).
- Adenosine <=> AMP. ATP + Adenosine <=> ADP + AMP (R00185, EC 2.7.1.20). Catalysed by adenosine kinase: LAG73_15145.
- Adenosine <=> Adenine. Adenosine + Orthophosphate <=> Adenine + alpha-D-Ribose 1-phosphate (R01561, EC 2.4.2.1). Catalysed by purine-nucleoside/S-methyl-5'-thioadenosine phosphorylase / adenosine deaminase: pgeF.
- Xanthine => Xanthosine 5'-phosphate. Xanthosine 5'-phosphate + Diphosphate <=> Xanthine + 5-Phospho-alpha-D-ribose 1-diphosphate (R02142, EC 2.4.2.8). Catalysed by hypoxanthine phosphoribosyltransferase: LAG73_10000.
- Xanthosine 5'-phosphate => Xanthosine. Xanthosine 5'-phosphate + H2O <=> Xanthosine + Orthophosphate (R02719, EC 3.1.3.5). Catalysed by 5'-nucleotidase: LAG73_06380; 5'/3'-nucleotidase: surE.
- ATP => AMP. ATP + H2O <=> AMP + Diphosphate (R00087, EC 3.6.1.9). Catalysed by nucleoside triphosphate diphosphatase: mazG.
- GTP => GMP. GTP + H2O <=> GMP + Diphosphate (R00426, EC 3.6.1.9). Catalysed by nucleoside triphosphate diphosphatase: mazG.
- UTP => UMP. UTP + H2O <=> UMP + Diphosphate (R00662, EC 3.6.1.9). Catalysed by nucleoside triphosphate diphosphatase: mazG.
- CTP => CMP. CTP + H2O <=> CMP + Diphosphate (R00515, EC 3.6.1.9). Catalysed by nucleoside triphosphate diphosphatase: mazG.
- XTP => Xanthosine 5'-phosphate. XTP + H2O <=> Xanthosine 5'-phosphate + Diphosphate (R02720, EC 3.6.1.66). Catalysed by XTP/dITP diphosphohydrolase: rdgB (LAG73_01725).
- dIDP <=> dITP. ATP + dIDP <=> ADP + dITP (R03530, EC 2.7.4.6). Catalysed by nucleoside-diphosphate kinase: ndk.
- dITP => 2'-Deoxyinosine 5'-phosphate. dITP + H2O <=> 2'-Deoxyinosine 5'-phosphate + Diphosphate (R03531, EC 3.6.1.66). Catalysed by XTP/dITP diphosphohydrolase: rdgB.
- 2'-Deoxyinosine 5'-phosphate => Deoxyinosine. 2'-Deoxyinosine 5'-phosphate + H2O <=> Deoxyinosine + Orthophosphate (R12958, EC 3.1.3.5). Catalysed by 5'-nucleotidase: LAG73_06380; 5'/3'-nucleotidase: surE.
- IDP <=> ITP. ATP + IDP <=> ADP + ITP (R00722, EC 2.7.4.6). Catalysed by nucleoside-diphosphate kinase: ndk.
- dAMP <=> dADP. ATP + dAMP <=> ADP + dADP (R01547, EC 2.7.4.3). Catalysed by adenylate kinase: LAG73_01575.
- dAMP => Deoxyadenosine. dAMP + H2O <=> Deoxyadenosine + Orthophosphate (R02088, EC 3.1.3.5). Catalysed by 5'-nucleotidase: LAG73_06380; 5'/3'-nucleotidase: surE.

[Modules complete in this genome]
- Adenine ribonucleotide biosynthesis, IMP => ADP,ATP (M00049)
- Guanine ribonucleotide biosynthesis, IMP => GDP,GTP (M00050)
- Pyrimidine ribonucleotide biosynthesis, UMP => UDP/UTP,CDP/CTP (M00052)
- Deoxyribonucleotide biosynthesis, ADP/GDP/CDP/UDP => dATP/dGTP/dCTP/dUTP (M00053)
- Pyrimidine deoxyribonucleotide biosynthesis, UDP => dTTP (M00938)
